One subsystem of blankName (QuantitativeBiology/ai-hackathon-humangem), a genome-scale metabolic model of Homo sapiens: 41 reactions and 35 genes.

1. 2-(Nomega-L-arginino)succinate arginine-lyase (fumarate-forming), EC 4.3.2.1
   arginine + fumarate <=> argininosuccinate  (cytosol)
   Genes: ASL
   Evidence: PMID 11092456, 12055339

2. (S)-1-pyrroline-5-carboxylate:NAD+ oxidoreductase, EC 1.5.1.12
   1-pyrroline-5-carboxylate + 2 H2O + NAD+ => glutamate + H+ + NADH  (mitochondria)
   Genes: ALDH4A1

3. L-glutamate:NAD+ oxidoreductase (deaminating), EC 1.4.1.3
   AKG + 2 H+ + NADH + NH3 <=> glutamate + H2O + NAD+  (mitochondria)
   Genes: GLUD1 or GLUD2
   Evidence: PMID 11254391, 3377777

4. L-glutamate:NADP+ oxidoreductase (deaminating), EC 1.4.1.3
   AKG + 2 H+ + NADPH + NH3 <=> glutamate + H2O + NADP+  (mitochondria)
   Genes: GLUD1 or GLUD2
   Evidence: PMID 11254391, 3377777

5. L-Aspartate:2-oxoglutarate aminotransferase, EC 2.6.1.1
   AKG + aspartate <=> glutamate + OAA  (mitochondria)
   Genes: GOT2
   Evidence: PMID 3207426, 7499788, 7719646

6. L-Alanine:2-oxoglutarate aminotransferase, EC 2.6.1.2
   AKG + alanine <=> glutamate + pyruvate  (mitochondria)
   Genes: GPT2
   Evidence: PMID 15663181, 2088925, 454616

7. 4-aminobutanoate:2-oxoglutarate aminotransferase, EC 2.6.1.19
   4-aminobutyrate + AKG <=> glutamate + succinate semialdehyde  (mitochondria)
   Genes: ABAT

8. succinate-semialdehyde:NADP+ oxidoreductase, EC 1.2.1.16
   H2O + NADP+ + succinate semialdehyde => 2 H+ + NADPH + succinate  (mitochondria)
   Genes: LDHA
   Evidence: PMID 4066712, 7814412

9. succinate-semialdehyde:NAD+ oxidoreductase, EC 1.2.1.24, 1.2.1.16
   H2O + NAD+ + succinate semialdehyde => 2 H+ + NADH + succinate  (mitochondria)
   Genes: ALDH5A1
   Evidence: PMID 3190233, 656447, 7616245, 7814412

10. Formation of 4-Hydroxy-Butyrate, EC 2.3.1.9
   H+ + NADH + succinate semialdehyde => NAD+ + 4-Hydroxy-Butyrate  (mitochondria)
   Evidence: PMID 9553943, 3126356

11. L-Glutamine:pyruvate aminotransferase, EC 2.6.1.15, 2.6.1.63
   glutamine + pyruvate => 2-oxoglutaramate + alanine  (mitochondria)
   Genes: AADAT or KYAT3
   Evidence: PMID 12850267, 1296212, 3003500, 4762917, 4797019, 4822504, 5059882

12. 2-oxoglutaramate amidohydrolase, EC 3.5.1.3
   2-oxoglutaramate + H2O => AKG + H+ + NH3  (mitochondria)
   Genes: NIT2
   Evidence: PMID 3003502, 319948, 4436326, 5114531, 894284

13. 3-sulfino-L-alanine:2-oxoglutarate aminotransferase, EC 2.6.1.1, 2.6.1.7
   3-sulfinoalanine + AKG + H+ => 3-sulfinylpyruvic acid + glutamate  (mitochondria)
   Genes: GOT2

14. L-tyrosine:2-oxoglutarate aminotransferase, EC 2.6.1.5, 2.6.1.57, 2.6.1.1
   AKG + tyrosine => 4-hydroxyphenylpyruvate + glutamate  (mitochondria)
   Genes: GOT2 or TAT

15. glutathione:NADP+ oxidoreductase, EC 1.8.1.7
   GSSG + H+ + NADPH => 2 GSH + NADP+  (mitochondria)
   Genes: GSR
   Evidence: PMID 10708558, 10781871, 1154381, 12821209, 237922, 3003504, 31912, 4380255, 6170346, 8981046, 9621574

16. Carbon-dioxide:ammonia ligase (ADP-forming,carbamate-phosphorylating), EC 6.3.4.16
   2 ATP + CO2 + H2O + NH3 => 2 ADP + carbamoyl-phosphate + 2 H+ + Pi  (mitochondria)
   Genes: CPS1
   Evidence: PMID 15897806, 175068, 2893372, 3886433, 4347313, 7248316

17. MAR08654, EC 6.3.4.16
   2 ATP + HCO3- + NH3 => 2 ADP + carbamoyl-phosphate + H+ + Pi  (mitochondria)
   Genes: CPS1

18. L-glutamine amidohydrolase, EC 3.5.1.2, 3.5.1.38
   glutamine + H2O => glutamate + H+ + NH3  (mitochondria)
   Genes: GLS
   Evidence: PMID 11015561, 11130979, 17267261, 6704422

19. glutathione:NADP+ oxidoreductase, EC 1.8.1.7
   GSSG + H+ + NADPH => 2 GSH + NADP+  (cytosol)
   Genes: GSR
   Evidence: PMID 10708558, 10781871, 1154381, 12821209, 237922, 3003504, 31912, 4380255, 6170346, 8981046, 9621574

20. MAR06972, EC 2.3.2.4
   5-oxoproline + GSH <=> gamma-glutamylglutathione  (cytosol)
   Genes: GGCT
   Evidence: PMID 2570694, 6150932

21. MAR06968, EC 2.3.1.1
   CoA + H+ + N-acetyl-L-asparagine <=> acetyl-CoA + asparagine  (mitochondria)
   Genes: NAGS
   Evidence: PMID 12594532, 12459178

22. acetyl-CoA:L-aspartate N-acetyltransferase
   acetyl-CoA + aspartate => CoA + H+ + N-acetyl-L-aspartate  (mitochondria)
   Genes: ASPNAT

23. L-asparagine amidohydrolase, EC 3.4.19.5
   asparagine + H2O => aspartate + H+ + NH3  (mitochondria)
   Genes: ASRGL1 or ASPG

24. MAR06969, EC 3.5.1.15
   H2O + N-acetyl-L-asparagine <=> acetate + asparagine  (cytosol)
   Genes: ASPA or ACY3
   Evidence: PMID 10837925, 8252036

25. L-asparagine amidohydrolase, EC 3.5.1.1, 3.5.1.38
   asparagine + H2O => aspartate + H+ + NH3  (cytosol)
   Genes: ASRGL1 or ASPG
   Evidence: PMID 4311065, 4894450

26. L-Citrulline:L-aspartate ligase (AMP-forming), EC 6.3.4.5
   aspartate + ATP + citrulline => AMP + argininosuccinate + H+ + PPi  (cytosol)
   Genes: ASS1
   Evidence: PMID 12055339, 518841, 6194510, 650761, 652976, 7776957

27. L-Aspartate:2-oxoglutarate aminotransferase, EC 2.6.1.1
   AKG + aspartate <=> glutamate + OAA  (cytosol)
   Genes: GOT1 or GOT1L1
   Evidence: PMID 3207426, 7499788, 7719646

28. L-Glutamate:ammonia ligase (ADP-forming), EC 6.3.1.2
   ATP + glutamate + NH3 => ADP + glutamine + Pi  (cytosol)
   Genes: GLUL
   Evidence: PMID 11080211, 1356223, 14583610, 16213501, 7595668, 8838581, 9053810

29. L-glutamine amidohydrolase, EC 3.5.1.2, 3.5.1.38
   glutamine + H2O => glutamate + H+ + NH3  (cytosol)
   Genes: GLS2
   Evidence: PMID 11015561, 11130979, 17267261, 6704422

30. L-Alanine:2-oxoglutarate aminotransferase, EC 2.6.1.2
   AKG + alanine <=> glutamate + pyruvate  (cytosol)
   Genes: GPT
   Evidence: PMID 15663181, 2088925, 454616

31. L-glutamate 1-carboxy-lyase (4-aminobutanoate-forming), EC 4.1.1.15
   glutamate + H+ => 4-aminobutyrate + CO2  (cytosol)
   Genes: GAD1 or GAD2

32. MAR06970, EC 2.6.1.2
   (S)-2-aminobutanoate + AKG <=> 2-oxobutyrate + glutamate  (cytosol)
   Genes: GPT
   Evidence: PMID 6820415

33. L-Glutamine:pyruvate aminotransferase, EC 2.6.1.15, 2.6.1.63
   glutamine + pyruvate => 2-oxoglutaramate + alanine  (cytosol)
   Genes: KYAT1
   Evidence: PMID 12850267, 1296212, 3003500, 4762917, 4797019, 4822504, 5059882

34. 2-oxoglutaramate amidohydrolase, EC 3.5.1.3
   2-oxoglutaramate + H2O => AKG + H+ + NH3  (cytosol)
   Genes: NIT2
   Evidence: PMID 3003502, 319948, 4436326, 5114531, 894284

35. alanine racemase
   D-alanine <=> alanine  (cytosol)

36. L-aspartate:L-glutamine amido-ligase (AMP-forming), EC 6.3.5.4
   aspartate + ATP + glutamine + H2O => AMP + asparagine + glutamate + H+ + PPi  (cytosol)
   Genes: ASNS
   Evidence: PMID 4216348

37. D-Aspartate:oxygen oxidoreductase (deaminating), EC 1.4.3.1
   D-aspartate + FAD + H2O => FADH2 + H+ + NH3 + OAA  (peroxisome)
   Genes: DDO

38. N-Acetyl-L-aspartate amidohydrolase, EC 3.5.1.15
   H2O + N-acetyl-L-aspartate => acetate + aspartate  (cytosol)
   Genes: ASPA or ACY3

39. MAR20071, EC 4.3.2.8
   epsilon-(gamma-L-Glutamyl)-L-lysine => 5-oxoproline + lysine  (cytosol)
   Genes: GGACT

40. MAR06971, EC 2.3.2.4
   (S)-2-aminobutanoate + 5-oxoproline <=> gamma-L-glutamyl-L-alpha-aminobutyrate  (cytosol)
   Genes: GGCT
   Evidence: PMID 2570694, 6150932

41. MAR20072, EC 4.3.2.8
   epsilon-(gamma-L-Glutamyl)-L-lysine => lysine + 5-oxoproline  (nucleus)
   Genes: GGACT

Subsystem: Alanine, aspartate and glutamate metabolism